beta-Alanine Metabolism (SMP0438146)

Organism: Methylobacterium mesophilicum SR1.6/6
Category: Metabolite Pathway / Metabolic
Propagated by homology from SMP0000915

Description:
Beta-Alanine metabolism starts as a product of aspartate metabolism. Aspartate is decarboxylated by aspartate 1-decarboxylase, releasing carbon dioxide and beta-alanine. Beta-Alanine is then metabolized through a pantothenate synthease resulting in pantothenic acid. Pantothenic acid then undergoes phosphorylation through an ATP-driven pantothenate kinase, resulting in D-4-phosphopantothenate. Pantothenate, vitamin B5, is a precursor for synthesis of 4'-phosphopantetheine moiety of coenzyme A and acyl carrier protein. Plants and microorganisms can synthesize pantothenate de novo, but animals must obtain it from diet. Enzymes of beta-alanine metabolism are targets for anti-microbial drugs.